Path2Models BMID000000140556: Pentose and glucuronate interconversions
Organism: Thermus thermophilus (strain HB27 / ATCC BAA-163 / DSM 7039)
4 reactions and 5 genes.
The model assigns no subsystems; reactions are grouped by the KEGG pathway of their KEGG reaction, so a group may be only a fragment of its pathway. Arrows are two-way because the pipeline did not curate directions.

1. D-Ribulose-5-phosphate 3-epimerase, EC 5.1.3.1
   D-xylulose 5-phosphate(2-) <-> D-ribulose 5-phosphate(2-)  (intracellular)
   Genes: TTC1898 or MetaCyc_GCAT_1940_MONOMER
   KEGG R01529

2. 2-Dehydro-3-deoxy-D-gluconate:NAD+ 5-oxidoreductase, EC 1.1.1.125, 1.1.1.127
   H(+) + NADH(2-) + 3-deoxy-D-glycero-hexo-2,5-diulosonate <-> 2-dehydro-3-deoxy-D-gluconate + NAD(+)  (intracellular)
   Genes: TT_P0037
   KEGG R01542

3. 2,5-dioxopentanoate:NADP+ 5-oxidoreductase, EC 1.2.1.-, 1.2.1.26, 1.2.1.3
   H2O + NADP(+) + 2,5-dioxopentanoate <-> 2 H(+) + 2-oxoglutarate + NADPH  (intracellular)
   Genes: TTC0513
   KEGG R00264

4. L-ribulose-5-phosphate 4-epimerase, EC 5.1.3.4
   D-xylulose 5-phosphate(2-) <-> L-ribulose 5-phosphate(2-)  (intracellular)
   Genes: MetaCyc_GCAT_422_MONOMER
   KEGG R05850